A KEGG organism pathway
Organism: Arthrobacter sp. Hiyo8 (Prokaryotes > Bacteria > Actinomycetota > Arthrobacter)
Derived from the reference map by orthology, which does not show that the pathway is active here.

Reactions
- 7-Methyl-3-oxo-6-octenoyl-CoA => 5-Methylhex-4-enoyl-CoA. 7-Methyl-3-oxo-6-octenoyl-CoA + CoA <=> 5-Methylhex-4-enoyl-CoA + Acetyl-CoA (R08091, EC 2.3.1.16). Catalysed by acetyl-CoA acyltransferase: AHiyo8_10640.
- (2E)-5-Methylhexa-2,4-dienoyl-CoA => 3-Hydroxy-5-methylhex-4-enoyl-CoA. (2E)-5-Methylhexa-2,4-dienoyl-CoA + H2O <=> 3-Hydroxy-5-methylhex-4-enoyl-CoA (R08093, EC 4.2.1.17). Catalysed by enoyl-CoA hydratase: AHiyo8_29970.
- 5-Methyl-3-oxo-4-hexenoyl-CoA => 3-Methylcrotonyl-CoA. 5-Methyl-3-oxo-4-hexenoyl-CoA + CoA <=> 3-Methylcrotonyl-CoA + Acetyl-CoA (R08095, EC 2.3.1.16). Catalysed by acetyl-CoA acyltransferase: AHiyo8_10640.
- cis-2-Methyl-5-isopropylhexa-2,5-dienoyl-CoA => 3-Hydroxy-2,6-dimethyl-5-methylene-heptanoyl-CoA. cis-2-Methyl-5-isopropylhexa-2,5-dienoyl-CoA + H2O <=> 3-Hydroxy-2,6-dimethyl-5-methylene-heptanoyl-CoA (R06411, EC 4.2.1.17). Catalysed by enoyl-CoA hydratase: AHiyo8_29970.
- trans-2-Methyl-5-isopropylhexa-2,5-dienoyl-CoA => 3-Hydroxy-2,6-dimethyl-5-methylene-heptanoyl-CoA. trans-2-Methyl-5-isopropylhexa-2,5-dienoyl-CoA + H2O <=> 3-Hydroxy-2,6-dimethyl-5-methylene-heptanoyl-CoA (R06412, EC 4.2.1.17). Catalysed by enoyl-CoA hydratase: AHiyo8_29970.
- Links (R)-(+)-Citronellal and Citronellate. (R)-(+)-Citronellal + NAD+ + H2O <=> Citronellate + NADH + H+ (R08087, EC 1.2.1.-). Catalysed by citronellol/citronellal dehydrogenase: AHiyo8_15930.
- Links (S)-(-)-Citronellal and Citronellate. (S)-(-)-Citronellal + NAD+ + H2O <=> Citronellate + NADH + H+ (R08096, EC 1.2.1.-). Catalysed by citronellol/citronellal dehydrogenase: AHiyo8_15930.
- Links beta-Citronellol and (R)-(+)-Citronellal. beta-Citronellol + NAD+ <=> (R)-(+)-Citronellal + NADH + H+ (R10125, EC 1.1.1.-). Catalysed by citronellol/citronellal dehydrogenase: AHiyo8_15930.
- Links (-)-Citronellol and (S)-(-)-Citronellal. (-)-Citronellol + NAD+ <=> (S)-(-)-Citronellal + NADH + H+ (R10126, EC 1.1.1.-). Catalysed by citronellol/citronellal dehydrogenase: AHiyo8_15930.

Name of this pathway: Pinene, camphor and geraniol degradation - Arthrobacter sp. Hiyo8
KEGG pathway arh00907
Class: Metabolism > Metabolism of terpenoids and polyketides
